# Cardiolipin Biosynthesis CL(16:1(9Z)/18:1(11Z)/20:4(5Z,8Z,11Z,14Z)/18:1(9Z)) (SMP0027670, PW028547)

Organism: Homo sapiens
Category: Metabolite Pathway / Metabolic

## Summary
Cardiolipin (CL) is an important component of the inner mitochondrial membrane where it constitutes about 20% of the total lipid composition. It is essential for the optimal function of numerous enzymes that are involved in mitochondrial energy metabolism. (Wikipedia) Cardiolipin biosynthesis occurs mainly in the mitochondria, but there also exists an alternative synthesis route for CDP-diacylglycerol that takes place in the endoplasmic reticulum. This second route may supplement this pathway. All membrane-localized enzymes are coloured dark green in the image. First, dihydroxyacetone phosphate (or glycerone phosphate) from glycolysis is used by the cytosolic enzyme glycerol-3-phosphate dehydrogenase [NAD(+)] to synthesize sn-glycerol 3-phosphate. Second, the mitochondrial outer membrane enzyme glycerol-3-phosphate acyltransferase esterifies an acyl-group to the sn-1 position of sn-glycerol 3-phosphate to form 1-acyl-sn-glycerol 3-phosphate (lysophosphatidic acid or LPA). Third, the enzyme 1-acyl-sn-glycerol-3-phosphate acyltransferase converts LPA into phosphatidic acid (PA or 1,2-diacyl-sn-glycerol 3-phosphate) by esterifying an acyl-group to the sn-2 position of the glycerol backbone. PA is then transferred to the inner mitochondrial membrane to continue cardiolipin synthesis. Fourth, magnesium-dependent phosphatidate cytidylyltransferase catalyzes the conversion of PA into CDP-diacylglycerol. Fifth, CDP-diacylglycerol--glycerol-3-phosphate 3-phosphatidyltransferase synthesizes phosphatidylglycerophosphate (PGP). Sixth, phosphatidylglycerophosphatase and protein-tyrosine phosphatase dephosphorylates PGP to form phosphatidylglycerol (PG). Last, cardiolipin synthase catalyzes the synthesis of cardiolipin by transferring a phosphatidyl group from a second CDP-diacylglycerol to PG. It requires a divalent metal cation cofactor.

## Steps
1. NADH + Dihydroxyacetone phosphate + Hydrogen Ion => NAD + Glycerol 3-phosphate; catalyst: Glycerol-3-phosphate dehydrogenase [NAD(+)], cytoplasmic (GPD1)
2. Palmitoleyl-CoA + Glycerol 3-phosphate => Coenzyme A + LPA(16:1(9Z)/0:0); catalyst: Glycerol-3-phosphate acyltransferase 1, mitochondrial (GPAM)
3. LPA(16:1(9Z)/0:0) + cis-Vaccenoyl-CoA => Coenzyme A + PA(16:1(9Z)/18:1(11Z)); catalyst: 1-acyl-sn-glycerol-3-phosphate acyltransferase epsilon (AGPAT5)
4. PA(16:1(9Z)/18:1(11Z)) + Cytidine triphosphate => CDP-DG(16:1(9Z)/18:1(11Z)) + Pyrophosphate; catalyst: Phosphatidate cytidylyltransferase 2 (CDS2); EC 2.7.7.41
5. CDP-DG(16:1(9Z)/18:1(11Z)) + Glycerol 3-phosphate => Cytidine monophosphate + PGP(16:1(9Z)/18:1(11Z)); catalyst: CDP-diacylglycerol--glycerol-3-phosphate 3-phosphatidyltransferase, mitochondrial (PGS1); EC 2.7.8.5
6. Water + PGP(16:1(9Z)/18:1(11Z)) => PG(16:1(9Z)/18:1(11Z)) + Phosphate; catalyst: Phosphatidylglycerophosphatase and protein-tyrosine phosphatase 1 (PTPMT1)
7. CDP-DG(20:4(5Z,8Z,11Z,14Z)/18:1(9Z)) + PG(16:1(9Z)/18:1(11Z)) => Cytidine monophosphate + CL(16:1(9Z)/18:1(11Z)/20:4(5Z,8Z,11Z,14Z)/18:1(9Z)); catalyst: Cardiolipin synthase (CRLS1)

## Linked pathways
Glycolysis via Dihydroxyacetone phosphate

## Proteins
Phosphatidate cytidylyltransferase 2 (CDS2, O95674); Cardiolipin synthase (CRLS1, Q9UJA2); CDP-diacylglycerol--glycerol-3-phosphate 3-phosphatidyltransferase, mitochondrial (PGS1, Q32NB8); Glycerol-3-phosphate acyltransferase 1, mitochondrial (GPAM, Q9HCL2); Glycerol-3-phosphate dehydrogenase [NAD(+)], cytoplasmic (GPD1, P21695); Phosphatidylglycerophosphatase and protein-tyrosine phosphatase 1 (PTPMT1, Q8WUK0); 1-acyl-sn-glycerol-3-phosphate acyltransferase epsilon (AGPAT5, Q9NUQ2)

## Metabolites
CDP-DG(16:1(9Z)/18:1(11Z)); CDP-DG(20:4(5Z,8Z,11Z,14Z)/18:1(9Z)); CL(16:1(9Z)/18:1(11Z)/20:4(5Z,8Z,11Z,14Z)/18:1(9Z)); Coenzyme A; Cytidine monophosphate; Cytidine triphosphate; Dihydroxyacetone phosphate; Glycerol 3-phosphate; Hydrogen Ion; LPA(16:1(9Z)/0:0); NAD; NADH; PA(16:1(9Z)/18:1(11Z)); PG(16:1(9Z)/18:1(11Z)); PGP(16:1(9Z)/18:1(11Z)); Palmitoleyl-CoA; Phosphate; Pyrophosphate; Water; cis-Vaccenoyl-CoA

## References
PMID 16678169, PMID 21173190, PMID 22409430, PMID 18238778, PMID 16460752, PMID 24549054, PMID 7772607, PMID 14702039, PMID 17974005